KBase model GCF_000014205.1: Terpenoid backbone biosynthesis
Organism: Streptococcus sanguinis SK36
10 reactions and 8 genes.
The model file names no subsystems; reactions are grouped by the subsystem or pathway that their identifiers have in BiGG, VMH, KEGG or MetaCyc, so a group may be only a fragment of its pathway.

- CTP + 2-C-methyl-D-erythritol4-phosphate ⇌ PPi + 4--cytidine5-diphospho-2-C-methyl-D-erythritol in the cytosol. CTP: 2-C-Methyl-D-erythritol 4-phosphate cytidylyltransferase (EC 2.7.7.60), encoded by SSA_2214.
- 2 NADPH + 2 H+ + HMG-CoA → 2 NADP + CoA + Mevalonic acid in the cytosol. (R)-Mevalonate:NADP+ oxidoreductase (CoA acylating) (EC 1.1.1.34), no gene assigned.
- ATP + Mevalonic acid ⇌ ADP + H+ + 5-phosphomevalonate in the cytosol. ATP:(R)-mevalonate 5-phosphotransferase (EC 2.7.1.36), encoded by SSA_0333.
- ATP + H+ + 5-phosphomevalonate ⇌ ADP + 5-diphosphomevalonate in the cytosol. ATP:(R)-5-phosphomevalonate phosphotransferase (EC 2.7.4.2), encoded by SSA_0335.
- ATP + 5-diphosphomevalonate → ADP + Phosphate + CO2 + Isopentenyldiphosphate in the cytosol. ATP:(R)-5-diphosphomevalonate carboxy-lyase (adding ATP; isopentenyl-diphosphate-forming) (EC 4.1.1.33), encoded by SSA_0334.
- Isopentenyldiphosphate + Farnesyldiphosphate → PPi + H+ + Geranylgeranyl diphosphate in the cytosol. trans,trans-Farnesyl-diphosphate:isopentenyl-diphosphate farnesyltranstransferase (EC 2.5.1.29), encoded by SSA_0497.
- Isopentenyldiphosphate ⇌ DMAPP in the cytosol. Isopentenyl-diphosphate delta3-delta2-isomerase (EC 5.3.3.2), encoded by SSA_0336.
- Isopentenyldiphosphate + DMAPP → PPi + H+ + Geranyldiphosphate in the cytosol. Dimethylallyl-diphosphate:isopentenyl-diphosphate (EC 2.5.1.1), encoded by SSA_0676 and SSA_0497.
- Isopentenyldiphosphate + Geranyldiphosphate → PPi + H+ + Farnesyldiphosphate in the cytosol. Geranyl-diphosphate:isopentenyl-diphosphate geranyltrans-transferase (EC 2.5.1.10), encoded by SSA_0676 and SSA_0497.
- 8 Isopentenyldiphosphate + Farnesyldiphosphate ⇌ 8 PPi + 8 H+ + Bactoprenyl diphosphate in the cytosol. Undecaprenyl diphosphate synthase (EC 2.5.1.31), encoded by SSA_2073.

Genes: SSA_0497, SSA_0336, SSA_0334, SSA_0333, SSA_2214, SSA_0676, SSA_0335, SSA_2073